beta-D-glucuronide and D-glucuronate degradation in Enterobacter hormaechei
Subsystem of Enterobacter-Hormaechei (paromita98/RECONSTRUCTION-OF-GENOME-SCALE-METABOLIC-MODEL), a genome-scale metabolic model of Enterobacter hormaechei. It holds 8 reactions and 1 gene.

1. D-Galacturonate aldose-ketose-isomerase (rxn01457_c0), EC 5.3.1.12
   D-Galacturonate <-> D-Tagaturonate  (cytosol)
   Genes: NZ_CP035385_1_4162178_4160772

2. D-Galacturonate aldose-ketose-isomerase (rxn15293_c0), EC 5.3.1.12
   galacturonate <-> D-Tagaturonate  (cytosol)
   Genes: NZ_CP035385_1_4162178_4160772

3. beta-D-glucuronoside glucuronosohydrolase (rxn11513_c0), EC 3.2.1.31
   H2O + Luteolin 7-O-[beta-D-glucuronosyl-(1->2)-beta-D-glucuronide]-4'-O-beta-D- glucuronide -> Glucuronate + Luteolin 7-O-beta-D-diglucuronide  (cytosol)

4. D-glucuronate aldose-ketose-isomerase (rxn01080_c0), EC 5.3.1.12
   Glucuronate <-> D-Fructuronate  (cytosol)
   Genes: NZ_CP035385_1_4162178_4160772

5. D-glucuronate aldose-ketose-isomerase (rxn15213_c0), EC 5.3.1.12
   beta-D-Glucuronic acid <-> D-Fructuronate  (cytosol)
   Genes: NZ_CP035385_1_4162178_4160772

6. SN38 glucuronide glucuronosohydrolase (rxn11788_c0), EC 3.2.1.31
   H2O + SN-38G -> Glucuronate + SN-38  (cytosol)

7. beta-D-glucuronoside glucuronosohydrolase (rxn15725_c0), EC 3.2.1.31
   H2O + Luteolin 7-O-[beta-D-glucuronosyl-(1->2)-beta-D-glucuronide]-4'-O-beta-D- glucuronide -> Luteolin 7-O-beta-D-diglucuronide + beta-D-Glucuronic acid  (cytosol)

8. SN38 glucuronide glucuronosohydrolase (rxn15727_c0), EC 3.2.1.31
   H2O + SN-38G -> SN-38 + beta-D-Glucuronic acid  (cytosol)